Biosynthesis of steroids in an organism or community that the file does not name
Subsystem of test (arendma/Crekapp), a genome-scale metabolic model of an organism or community that the file does not name. It holds 89 reactions and 36 genes.

1. Homogentisate solanesyltransferase (HST), EC 2.5.1.117
   H+ + Homogentisate + Solanesyl pyrophosphate => CO2 + 2-Methyl-6-solanyl-1,4-benzoquinol + Diphosphate  (chloroplast)
   Genes: A0A2K3DPT7 or A0A078LN07

2. S-adenosyl-L-methionine:2-methyl-6-solanyl-1,4-benzoquinol C3-methyltransferase (No1) (MSBQMTNo1)
   S-Adenosyl-L-methionine [chloroplast] + 2-Methyl-6-solanyl-1,4-benzoquinol [chloroplast] + 3.9683e-06 prot_Q6VPQ2 [cytosol] => S-Adenosyl-L-homocysteine [chloroplast] + H+ [chloroplast] + Plastoquinol A [chloroplast]
   Genes: Q6VPQ2

3. 2-methyl-6-phytylquinol methyltransferase (reversible) (No1) (MPQMT_REVNo1)
   S-Adenosyl-L-homocysteine [chloroplast] + 2,3-Dimethyl-5-phytylquinol [chloroplast] + H+ [chloroplast] + 0.0011111 prot_Q6VPQ2 [cytosol] => S-Adenosyl-L-methionine [chloroplast] + 2-Methyl-6-phytylquinol [chloroplast]
   Genes: Q6VPQ2

4. beta-tocopherol methyltransferase (TMTB)
   S-Adenosyl-L-methionine + beta-Tocopherol => S-Adenosyl-L-homocysteine + alpha-Tocopherol + H+  (chloroplast)

5. 2-methyl-6-phytylquinol methyltransferase (No1) (MPQMTNo1)
   S-Adenosyl-L-methionine [chloroplast] + 2-Methyl-6-phytylquinol [chloroplast] + 3.9683e-06 prot_Q6VPQ2 [cytosol] => S-Adenosyl-L-homocysteine [chloroplast] + 2,3-Dimethyl-5-phytylquinol [chloroplast] + H+ [chloroplast]
   Genes: Q6VPQ2

6. tocopherol cyclase (gamma) (TCYG), EC 5.5.1.24
   2,3-Dimethyl-5-phytylquinol => gamma-Tocopherol  (chloroplast)
   Genes: A0A2K3E5Q7

7. gamma-tocopherol methyltransferase (No1) (TMTGNo1)
   S-Adenosyl-L-methionine [chloroplast] + gamma-Tocopherol [chloroplast] + 9.2593 prot_Q5CB51 [cytosol] => S-Adenosyl-L-homocysteine [chloroplast] + alpha-Tocopherol [chloroplast] + H+ [chloroplast]
   Genes: Q5CB51

8. delta-tocopherol methyltransferase (No1) (TMTDNo1)
   S-Adenosyl-L-methionine [chloroplast] + delta-Tocopherol [chloroplast] + 9.2593 prot_Q5CB51 [cytosol] => S-Adenosyl-L-homocysteine [chloroplast] + beta-Tocopherol [chloroplast] + H+ [chloroplast]
   Genes: Q5CB51

9. tocopherol cyclase (delta) (TCYD), EC 5.5.1.24
   2-Methyl-6-phytylquinol => delta-Tocopherol  (chloroplast)
   Genes: A0A2K3E5Q7

10. 1-deoxy-D-xylulose-5-phosphate synthase (No1) (DXSNo1)
   D-glyceraldehyde 3-phosphate [chloroplast] + H+ [chloroplast] + Pyruvate [chloroplast] + 0.00043403 prot_O81954 [cytosol] => CO2 [chloroplast] + 1-Deoxy-D-xylulose 5-phosphate [chloroplast]
   Genes: O81954

11. 1-deoxy-D-xylulose-5-phosphate reductoisomerase (No1) (DXRINo1)
   1-Deoxy-D-xylulose 5-phosphate [chloroplast] + H+ [chloroplast] + NADPH [chloroplast] + 6.3131e-05 prot_A0A2K3D6J2 [cytosol] => 2-C-Methyl-D-erythritol 4-phosphate [chloroplast] + NADP+ [chloroplast]
   Genes: A0A2K3D6J2

12. 2-C-methyl-D-erythritol 4-phosphate cytidylyltransferase (No1) (CMSNo1)
   2-C-Methyl-D-erythritol 4-phosphate [chloroplast] + CTP [chloroplast] + 1.0684e-05 prot_A8JAC5 [cytosol] => 4-(Cytidine 5'-diphospho)-2-C-methyl-D-erythritol [chloroplast] + Diphosphate [chloroplast]
   Genes: A8JAC5

13. 4-(cytidine 5'-diphospho)-2-C-methyl-D-erythritol kinase (No1) (CMKNo1)
   4-(Cytidine 5'-diphospho)-2-C-methyl-D-erythritol [chloroplast] + ATP [chloroplast] + 1.3875e-05 prot_A8J0V1 [cytosol] => ADP [chloroplast] + H+ [chloroplast] + 2-Phospho-4-(cytidine 5'-diphospho)-2-C-methyl-D-erythritol [chloroplast]
   Genes: A8J0V1

14. 2-C-methyl-D-erythritol 2,4-cyclodiphosphate synthase (No1) (MCSNo1)
   2-Phospho-4-(cytidine 5'-diphospho)-2-C-methyl-D-erythritol [chloroplast] + 0.00011111 prot_A8IJL3 [cytosol] => 2-C-Methyl-D-erythritol 2,4-cyclodiphosphate [chloroplast] + CMP [chloroplast]
   Genes: A8IJL3

15. 4-hydroxy-3-methylbut-2-en-1-yl diphosphate synthase (No1) (HDSNo1)
   2-C-Methyl-D-erythritol 2,4-cyclodiphosphate [chloroplast] + Protein dithiol [chloroplast] + 0.0020042 prot_A8ILN4 [cytosol] => H+ [chloroplast] + 1-Hydroxy-2-methyl-2-butenyl 4-diphosphate [chloroplast] + H2O [chloroplast] + Protein disulfide [chloroplast]
   Genes: A8ILN4

16. isopentenyl-diphosphate synthase (No1) (IDS1No1)
   H+ [chloroplast] + 1-Hydroxy-2-methyl-2-butenyl 4-diphosphate [chloroplast] + NADPH [chloroplast] + 7.5075e-05 prot_A8JEV9 [cytosol] => H2O [chloroplast] + Isopentenyl diphosphate [chloroplast] + NADP+ [chloroplast]
   Genes: A8JEV9

17. farnesyl pyrophosphate synthase, chloroplast (No1) (FPPShNo1)
   Geranyl diphosphate [chloroplast] + Isopentenyl diphosphate [chloroplast] + 0.00025253 prot_A8IX41 [cytosol] => trans,trans-Farnesyl diphosphate [chloroplast] + H+ [chloroplast] + Diphosphate [chloroplast]
   Genes: A8IX41

18. geranylgeranyl diphosphate synthase (arm) (arm_GGPS)
   trans,trans-Farnesyl diphosphate + Isopentenyl diphosphate => pmet_GGPS  (chloroplast)
   Genes: A8JHU6 or A8IKV5

19. geranylgeranyl diphosphate synthase (No1) (GGPSNo1)
   pmet_GGPS [chloroplast] + 1.8519e-05 prot_A8JHU6 [cytosol] => Geranylgeranyl diphosphate [chloroplast] + H+ [chloroplast] + Diphosphate [chloroplast]
   Genes: A8JHU6

20. geranylgeranyl diphosphate reductase (No1) (GGDRNo1)
   Geranylgeranyl diphosphate [chloroplast] + 3 H+ [chloroplast] + 3 NADPH [chloroplast] + 0.0064599 prot_A8HNE8 [cytosol] => 3 NADP+ [chloroplast] + Phytyl diphosphate [chloroplast]
   Genes: A8HNE8

21. homogentisate phytyltransferase (HPT), EC 2.5.1.117
   Homogentisate + Phytyl diphosphate => CO2 + 2-Methyl-6-phytylquinol + Diphosphate  (chloroplast)
   Genes: A0A2K3DPT7 or A0A078LN07

22. geranylgeranyl diphosphate reductase (reversible) (No1) (GGDR_REVNo1)
   3 NADP+ [chloroplast] + Phytyl diphosphate [chloroplast] + 0.0064599 prot_A8HNE8 [cytosol] => Geranylgeranyl diphosphate [chloroplast] + 3 H+ [chloroplast] + 3 NADPH [chloroplast]
   Genes: A8HNE8

23. geranylgeranyl diphosphate synthase (No2) (GGPSNo2)
   pmet_GGPS [chloroplast] + 1.8519e-05 prot_A8IKV5 [cytosol] => Geranylgeranyl diphosphate [chloroplast] + H+ [chloroplast] + Diphosphate [chloroplast]
   Genes: A8IKV5

24. geranyl pyrophosphate synthase, chloroplast (arm) (arm_GPPSh)
   Dimethylallyl diphosphate + Isopentenyl diphosphate => pmet_GPPSh  (chloroplast)
   Genes: A8JHU6 or A8IKV5

25. geranyl pyrophosphate synthase, chloroplast (No1) (GPPShNo1)
   1.8519e-05 prot_A8JHU6 [cytosol] + pmet_GPPSh [chloroplast] => Geranyl diphosphate [chloroplast] + H+ [chloroplast] + Diphosphate [chloroplast]
   Genes: A8JHU6

26. geranyl pyrophosphate synthase, chloroplast (No2) (GPPShNo2)
   1.8519e-05 prot_A8IKV5 [cytosol] + pmet_GPPSh [chloroplast] => Geranyl diphosphate [chloroplast] + H+ [chloroplast] + Diphosphate [chloroplast]
   Genes: A8IKV5

27. isopentenyl-diphosphate Delta-isomerase, chloroplast (No1) (IDIhNo1)
   Isopentenyl diphosphate [chloroplast] + 9.2902e-09 prot_A0A2K3D775 [cytosol] => Dimethylallyl diphosphate [chloroplast]
   Genes: A0A2K3D775

28. dimethylallyl-diphosphate synthase (No1) (IDS2No1)
   H+ [chloroplast] + 1-Hydroxy-2-methyl-2-butenyl 4-diphosphate [chloroplast] + NADPH [chloroplast] + 7.5075e-05 prot_A8JEV9 [cytosol] => Dimethylallyl diphosphate [chloroplast] + H2O [chloroplast] + NADP+ [chloroplast]
   Genes: A8JEV9

29. 4-hydroxy-3-methylbut-2-en-1-yl diphosphate synthase (reversible) (No1) (HDS_REVNo1)
   H+ [chloroplast] + 1-Hydroxy-2-methyl-2-butenyl 4-diphosphate [chloroplast] + H2O [chloroplast] + Protein disulfide [chloroplast] + 0.0020042 prot_A8ILN4 [cytosol] => 2-C-Methyl-D-erythritol 2,4-cyclodiphosphate [chloroplast] + Protein dithiol [chloroplast]
   Genes: A8ILN4

30. 2-C-methyl-D-erythritol 2,4-cyclodiphosphate synthase (reversible) (No1) (MCS_REVNo1)
   2-C-Methyl-D-erythritol 2,4-cyclodiphosphate [chloroplast] + CMP [chloroplast] + 0.00011111 prot_A8IJL3 [cytosol] => 2-Phospho-4-(cytidine 5'-diphospho)-2-C-methyl-D-erythritol [chloroplast]
   Genes: A8IJL3

31. 2-C-methyl-D-erythritol 4-phosphate cytidylyltransferase (reversible) (No1) (CMS_REVNo1)
   4-(Cytidine 5'-diphospho)-2-C-methyl-D-erythritol [chloroplast] + Diphosphate [chloroplast] + 1.0684e-05 prot_A8JAC5 [cytosol] => 2-C-Methyl-D-erythritol 4-phosphate [chloroplast] + CTP [chloroplast]
   Genes: A8JAC5

32. 1-deoxy-D-xylulose-5-phosphate reductoisomerase (reversible) (No1) (DXRI_REVNo1)
   2-C-Methyl-D-erythritol 4-phosphate [chloroplast] + NADP+ [chloroplast] + 0.00017361 prot_A0A2K3D6J2 [cytosol] => 1-Deoxy-D-xylulose 5-phosphate [chloroplast] + H+ [chloroplast] + NADPH [chloroplast]
   Genes: A0A2K3D6J2

33. isopentenyl-diphosphate Delta-isomerase (arm) (arm_IDI)
   Isopentenyl diphosphate => pmet_IDI  (cytosol)
   Genes: A0A2K3DI36 or A0A2K3D775

34. isopentenyl-diphosphate Delta-isomerase (No1) (IDINo1)
   pmet_IDI + 9.2902e-09 prot_A0A2K3DI36 => Dimethylallyl diphosphate  (cytosol)
   Genes: A0A2K3DI36

35. geranyl pyrophosphate synthase (arm) (arm_GPPS)
   Dimethylallyl diphosphate + Isopentenyl diphosphate => pmet_GPPS  (cytosol)
   Genes: A8JHU6 or A8IKV5

36. geranyl pyrophosphate synthase (No1) (GPPSNo1)
   1.8519e-05 prot_A8JHU6 + pmet_GPPS => Geranyl diphosphate + Diphosphate  (cytosol)
   Genes: A8JHU6

37. farnesyl pyrophosphate synthase (No1) (FPPSNo1)
   Geranyl diphosphate + Isopentenyl diphosphate + 0.00025253 prot_A8IX41 => trans,trans-Farnesyl diphosphate + Diphosphate  (cytosol)
   Genes: A8IX41

38. presqualene-diphosphate synthase (No1) (PSPPSNo1)
   2 trans,trans-Farnesyl diphosphate + 8.4175e-05 prot_A0A2K3DXC5 => Diphosphate + Presqualene diphosphate  (cytosol)
   Genes: A0A2K3DXC5

39. squalene synthase (No1) (SSNo1)
   H+ + NADPH + Presqualene diphosphate + 8.4175e-05 prot_A0A2K3DXC5 => NADP+ + Diphosphate + Squalene  (cytosol)
   Genes: A0A2K3DXC5

40. squalene monooxygenase (No1) (SMONo1)
   H+ + NADPH + O2 + Squalene + 0.003655 prot_A0A2K3CR99 => H2O + NADP+ + (S)-Squalene-2,3-epoxide  (cytosol)
   Genes: A0A2K3CR99

41. lanosterol synthase (LS), EC 5.4.99.7
   (S)-Squalene-2,3-epoxide => Lanosterol  (cytosol)

42. lanosterol synthase (reversible) (LS_REV), EC 5.4.99.7
   Lanosterol => (S)-Squalene-2,3-epoxide  (cytosol)

43. cycloartenol synthase (arm) (arm_CAS)
   (S)-Squalene-2,3-epoxide => pmet_CAS  (cytosol)
   Genes: A0A2K3E5J2 or A0A2K3E5E9

44. cycloartenol synthase (No1) (CASNo1)
   pmet_CAS + 4.6451e-05 prot_A0A2K3E5J2 => Cycloartenol  (cytosol)
   Genes: A0A2K3E5J2

45. cycloartenol 24-C-methyltransferase (CYARTMT), EC 2.1.1.41
   S-Adenosyl-L-methionine + Cycloartenol => S-Adenosyl-L-homocysteine + H+ + 24-Methylenecycloartanol  (cytosol)
   Genes: A8IJL8

46. cycloartenol 24-C-methyltransferase (reversible) (CYARTMT_REV), EC 2.1.1.41
   S-Adenosyl-L-homocysteine + H+ + 24-Methylenecycloartanol => S-Adenosyl-L-methionine + Cycloartenol  (cytosol)
   Genes: A8IJL8

47. cycloartenol synthase (reversible) (arm) (arm_CAS_REV)
   Cycloartenol => pmet_CAS_REV  (cytosol)
   Genes: A0A2K3E5J2 or A0A2K3E5E9

48. cycloartenol synthase (reversible) (No1) (CAS_REVNo1)
   4.6451e-05 prot_A0A2K3E5J2 + pmet_CAS_REV => (S)-Squalene-2,3-epoxide  (cytosol)
   Genes: A0A2K3E5J2

49. squalene monooxygenase (reversible) (No1) (SMO_REVNo1)
   H2O + NADP+ + (S)-Squalene-2,3-epoxide + 0.003655 prot_A0A2K3CR99 => H+ + NADPH + O2 + Squalene  (cytosol)
   Genes: A0A2K3CR99

50. cycloartenol synthase (reversible) (No2) (CAS_REVNo2)
   4.6451e-05 prot_A0A2K3E5E9 + pmet_CAS_REV => (S)-Squalene-2,3-epoxide  (cytosol)
   Genes: A0A2K3E5E9

51. cycloeucalenol synthase (CYEUOLS)
   2 H+ + 24-Methylenecycloartanol + NADPH + 2 O2 => Cycloeucalenol + Formate + 2 H2O + NADP+  (cytosol)

52. cycloeucalenol synthase (reversible) (CYEUOLS_REV)
   Cycloeucalenol + Formate + 2 H2O + NADP+ => 2 H+ + 24-Methylenecycloartanol + NADPH + 2 O2  (cytosol)

53. cycloeucalenol cycloisomerase (No1) (CYEUOLCYCINo1)
   Cycloeucalenol + 4.1398e-10 prot_A8J8I3 => Obtusifoliol  (cytosol)
   Genes: A8J8I3

54. obtusifoliol,NADPH:oxygen oxidoreductase (14-methyl cleaving) (No1) (OBFOOLORNo1)
   2 H+ + 3 NADPH + 3 O2 + Obtusifoliol + 1.2626e-05 prot_A8I9D0 => Formate + 4 H2O + 4alpha-Methyl-5alpha-ergosta-8,14,24(28)-trien-3beta-ol + 3 NADP+  (cytosol)
   Genes: A8I9D0

55. 4alpha-methylzymosterol demethylase (reversible) (4MZYMDM_REV)
   Formate + 2 H2O + NADP+ + Zymosterol => 4alpha-Methylzymosterol + 2 H+ + NADPH + 2 O2  (cytosol)

56. 4alpha-methylzymosterol demethylase (4MZYMDM)
   4alpha-Methylzymosterol + 2 H+ + NADPH + 2 O2 => Formate + 2 H2O + NADP+ + Zymosterol  (cytosol)

57. lanosterol,NADPH:oxygen oxidoreductase (14-methyl cleaving) (reversible) (No1) (LNS14DM_REVNo1)
   4,4-Dimethyl-5alpha-cholesta-8,14,24-trien-3beta-ol + Formate + 4 H2O + 3 NADP+ + 4.7646e-05 prot_A8I9D0 => 2 H+ + Lanosterol + 3 NADPH + 3 O2  (cytosol)
   Genes: A8I9D0

58. lanosterol,NADPH:oxygen oxidoreductase (14-methyl cleaving) (No1) (LNS14DMNo1)
   2 H+ + Lanosterol + 3 NADPH + 3 O2 + 1.2626e-05 prot_A8I9D0 => 4,4-Dimethyl-5alpha-cholesta-8,14,24-trien-3beta-ol + Formate + 4 H2O + 3 NADP+  (cytosol)
   Genes: A8I9D0

59. 4,4-dimethyl-5alpha-cholesta-8,24-dien-3beta-ol:NADP+ D14-oxidoreductase (44MZYMOR), EC 1.3.1.70
   4,4-Dimethyl-5alpha-cholesta-8,14,24-trien-3beta-ol + H+ + NADPH => 4,4-dimethyl-5alpha-cholesta-8,24-dien-3beta-ol + NADP+  (cytosol)
   Genes: A8IA67

60. 4,4-dimethyl-5alpha-cholesta-8,24-dien-3beta-ol:NADP+ D14-oxidoreductase (reversible) (44MZYMOR_REV), EC 1.3.1.70
   4,4-dimethyl-5alpha-cholesta-8,24-dien-3beta-ol + NADP+ => 4,4-Dimethyl-5alpha-cholesta-8,14,24-trien-3beta-ol + H+ + NADPH  (cytosol)
   Genes: A8IA67

61. 4,4-dimethyl-5alpha-cholesta-8,24-dien-3beta-ol monooxygenase (No1) (44MZYMMONo1)
   4,4-dimethyl-5alpha-cholesta-8,24-dien-3beta-ol + 2 H+ + 3 NADPH + 3 O2 + 3.1979e-08 prot_A8I4H7 => 4alpha-Methylzymosterol-4-carboxylate + 4 H2O + 3 NADP+  (cytosol)
   Genes: A8I4H7

62. 4alpha-methylzymosterol-4-carboxylate 3-dehydrogenase (decarboxylating) (arm) (arm_4MZYMCODH)
   4alpha-Methylzymosterol-4-carboxylate + NADP+ => pmet_4MZYMCODH  (cytosol)
   Genes: A8J664 or A8II92

63. 4alpha-methylzymosterol-4-carboxylate 3-dehydrogenase (decarboxylating) (No1) (4MZYMCODHNo1)
   pmet_4MZYMCODH + 3.1376e-06 prot_A8J664 => 3-Keto-4-methylzymosterol + CO2 + NADPH  (cytosol)
   Genes: A8J664

64. 4alpha-methylzymosterol reductase (4MZYMR), EC 1.1.1.270
   3-Keto-4-methylzymosterol + 2 H2O + NADP+ => 4alpha-Methylzymosterol + H+ + NADPH + O2  (cytosol)

65. 4alpha-methylzymosterol reductase (reversible) (4MZYMR_REV), EC 1.1.1.270
   4alpha-Methylzymosterol + H+ + NADPH + O2 => 3-Keto-4-methylzymosterol + 2 H2O + NADP+  (cytosol)

66. 4alpha-methylzymosterol-4-carboxylate 3-dehydrogenase (decarboxylating) (No2) (4MZYMCODHNo2)
   pmet_4MZYMCODH + 3.1376e-06 prot_A8II92 => 3-Keto-4-methylzymosterol + CO2 + NADPH  (cytosol)
   Genes: A8II92

67. 4,4-dimethyl-5alpha-cholesta-8,24-dien-3beta-ol monooxygenase (reversible) (No1) (44MZYMMO_REVNo1)
   4alpha-Methylzymosterol-4-carboxylate + 4 H2O + 3 NADP+ + 3.1979e-08 prot_A8I4H7 => 4,4-dimethyl-5alpha-cholesta-8,24-dien-3beta-ol + 2 H+ + 3 NADPH + 3 O2  (cytosol)
   Genes: A8I4H7

68. delta8,24-cholestadien-3beta-ol delta7-delta8-isomerase (CHLSTI), EC 5.3.3.5
   Zymosterol => 5alpha-Cholesta-7,24-dien-3beta-ol  (cytosol)
   Genes: A0A2K3D5N7 or A8JGX7

69. 7-dehydrodesmosterol desaturase (DDSMSTOLD)
   5alpha-Cholesta-7,24-dien-3beta-ol + FAD => 7-Dehydrodesmosterol + FADH2  (cytosol)

70. desmosterol desaturase (DSMSTOLD)
   7-Dehydrodesmosterol + FADH2 => Desmosterol + FAD  (cytosol)

71. desmosterol reductase (DSMSTOLR), EC 1.3.1.72
   Desmosterol + H+ + NADPH => Cholesterol + NADP+  (cytosol)

72. desmosterol desaturase (reversible) (DSMSTOLD_REV)
   Desmosterol + FAD => 7-Dehydrodesmosterol + FADH2  (cytosol)

73. 7-dehydroesmosterol reductase (DDSMSTOLR), EC 1.3.1.72
   7-Dehydrodesmosterol + H+ + NADPH => Cholesta-5,7-dien-3beta-ol + NADP+  (cytosol)

74. vitamin D3 synthesis (non-enzymatic, UV-light requiring) (VITD3S)
   Cholesta-5,7-dien-3beta-ol + photon (281 to 306 nm, UVB) => Vitamin D3  (cytosol)

75. calcidiol synthase (CADS), EC 1.14.15.-
   Reduced ferredoxin + O2 + Vitamin D3 => 25-Hydroxyvitamin D3 + Oxidized ferredoxin + H2O  (cytosol)
   Genes: A8JFX3 or A0A2K3D298 or A8J2J6

76. calcidiol 1-monooxygenase (CADMO), EC 1.14.13.13
   25-Hydroxyvitamin D3 + H+ + NADPH + O2 => Calcitriol + H2O + NADP+  (cytosol)
   Genes: A0A2K3CTE5

77. calcidiol 1-monooxygenase (reversible) (CADMO_REV), EC 1.14.13.13
   Calcitriol + H2O + NADP+ => 25-Hydroxyvitamin D3 + H+ + NADPH + O2  (cytosol)
   Genes: A0A2K3CTE5

78. calcidiol synthase (reversible) (CADS_REV), EC 1.14.15.-
   25-Hydroxyvitamin D3 + Oxidized ferredoxin + H2O => Reduced ferredoxin + O2 + Vitamin D3  (cytosol)
   Genes: A8JFX3 or A0A2K3D298 or A8J2J6

79. 7-dehydrodesmosterol desaturase (reversible) (DDSMSTOLD_REV)
   7-Dehydrodesmosterol + FADH2 => 5alpha-Cholesta-7,24-dien-3beta-ol + FAD  (cytosol)

80. 5alpha-cholesta-7,24-dien-3beta-ol D24-reductase (CHLSTR), EC 1.3.1.72
   5alpha-Cholesta-7,24-dien-3beta-ol + H+ + NADPH => Lathosterol + NADP+  (cytosol)

81. lathosterol, NADPH:oxygen 5-oxidoreductase (LTHSTRLOR), EC 1.14.21.6
   H+ + Lathosterol + NADPH + O2 => Cholesta-5,7-dien-3beta-ol + 2 H2O + NADP+  (cytosol)
   Genes: A0A2K3CTR9

82. zymosterol reductase (ZYMSTR), EC 1.3.1.72
   H+ + NADPH + Zymosterol => NADP+ + Zymostenol  (cytosol)

83. 5alpha-cholest-7-en-3beta-ol delta7-delta8-isomerase (CHLSTD78I), EC 5.3.3.5
   Zymostenol => Lathosterol  (cytosol)
   Genes: A0A2K3D5N7 or A8JGX7

84. 4alpha-methyl-5alpha-ergosta-8,14,24(28)-trien-3beta-ol reductase (MERGTROLR), EC 1.3.1.70
   H+ + 4alpha-Methyl-5alpha-ergosta-8,14,24(28)-trien-3beta-ol + NADPH => 4alpha-Methylfecosterol + NADP+  (cytosol)
   Genes: A8IA67

85. 4alpha-methyl-5alpha-ergosta-8,14,24(28)-trien-3beta-ol reductase (reversible) (MERGTROLR_REV), EC 1.3.1.70
   4alpha-Methylfecosterol + NADP+ => H+ + 4alpha-Methyl-5alpha-ergosta-8,14,24(28)-trien-3beta-ol + NADPH  (cytosol)
   Genes: A8IA67

86. cycloeucalenol cycloisomerase (reversible) (No1) (CYEUOLCYCI_REVNo1)
   Obtusifoliol + 4.1398e-10 prot_A8J8I3 => Cycloeucalenol  (cytosol)
   Genes: A8J8I3

87. cycloartenol synthase (No2) (CASNo2)
   pmet_CAS + 4.6451e-05 prot_A0A2K3E5E9 => Cycloartenol  (cytosol)
   Genes: A0A2K3E5E9

88. geranyl pyrophosphate synthase (No2) (GPPSNo2)
   1.8519e-05 prot_A8IKV5 + pmet_GPPS => Geranyl diphosphate + Diphosphate  (cytosol)
   Genes: A8IKV5

89. isopentenyl-diphosphate Delta-isomerase (No2) (IDINo2)
   pmet_IDI + 9.2902e-09 prot_A0A2K3D775 => Dimethylallyl diphosphate  (cytosol)
   Genes: A0A2K3D775